Lactobacillus reuteri mlc3 (Tjmoutinho/Lactobacillus): Limonene and pinene degradation
Organism: Limosilactobacillus reuteri subsp. pararodentium
3 reactions and 2 genes.
The model file names no subsystems; reactions are grouped by the subsystem or pathway that their identifiers have in BiGG, VMH, KEGG or MetaCyc, so a group may be only a fragment of its pathway.

- H2O + NAD + trans-2-Methyl-5-isopropylhexa-2,5-dienal ⇌ NADH + 2 H+ + trans-2-Methyl-5-isopropylhexa-2,5-dienoic acid in the cytosol. trans-2-Methyl-5-isopropylhexa-2,5-dienal dehydrogenase (EC 1.2.1.-), encoded by 863369_._3_._peg_._1819.
- H2O + NAD + cis-2-Methyl-5-isopropylhexa-2,5-dienal ⇌ NADH + 2 H+ + cis-2-Methyl-5-isopropylhexa-2,5-dienoic acid in the cytosol. cis-2-Methyl-5-isopropylhexa-2,5-dienal dehydrogenase (EC 1.2.1.-), encoded by 863369_._3_._peg_._1819.
- H2O + 4-Isopropenyl-2-oxy-cyclohexanecarboxyl-CoA ⇌ H+ + 3-Isopropenylpimelyl-CoA in the cytosol. rxn04238 (EC 3.7.1.-), encoded by 863369_._3_._peg_._1072.

Genes: 863369_._3_._peg_._1819, 863369_._3_._peg_._1072